Valine, leucine, and isoleucine metabolism in Streptococcus oralis Uo5
Subsystem of AGORA 1.03 Streptococcus oralis Uo5, a genome-scale metabolic model of Streptococcus oralis Uo5. It holds 23 reactions and 14 genes.

- (R)-2,3-Dihydroxy-3-methylbutanoate => 3-methyl-2-oxobutanoate + Water in the cytosol. dihydroxy-acid dehydratase (2,3-dihydroxy-3-methylbutanoate) (EC 4.2.1.9), encoded by 927666.3.peg.96.
- 3-Carboxy-3-hydroxy-4-methylpentanoate + Coenzyme A + proton <=> 3-methyl-2-oxobutanoate + Acetyl-CoA + Water in the cytosol. 3-methyl-2-oxobutanoate synthase, encoded by 927666.3.peg.784.
- 3-methyl-2-oxobutanoate + Coenzyme A + Nicotinamide adenine dinucleotide => carbon dioxide + isobutyryl-CoA(4-) + Nicotinamide adenine dinucleotide - reduced in the cytosol. 2-oxoisovalerate dehydrogenase (acylating; 3-methyl-2-oxobutanoate) (EC 1.2.1.25), no gene assigned.
- 2-Oxoglutarate + L-valine <=> 3-methyl-2-oxobutanoate + L-glutamate(1-) in the cytosol. Valine Transaminase (EC 2.6.1.42, 2.6.1.6), encoded by 927666.3.peg.743.
- 2-Oxoglutarate + L-isoleucine <=> 3-methyl-2-oxopentanoate + L-glutamate(1-) in the cytosol. Isoleucine Transaminase (EC 2.6.1.42), encoded by 927666.3.peg.743.
- 3-methyl-2-oxopentanoate + Coenzyme A + Nicotinamide adenine dinucleotide => 2-methylbutanoyl-CoA(4-) + carbon dioxide + Nicotinamide adenine dinucleotide - reduced in the cytosol. 2-oxoisovalerate dehydrogenase (acylating; 3-methyl-2-oxopentanoate) (EC 1.2.1, 1.2.1.25), encoded by unknown gene.
- 2-Oxoglutarate + L-leucine <=> 4-methyl-2-oxopentanoate + L-glutamate(1-) in the cytosol. Leucine Transaminase (EC 2.6.1.42, 2.6.1.6, 2.6.1.67), encoded by 927666.3.peg.743.
- 4-methyl-2-oxopentanoate + Coenzyme A + Nicotinamide adenine dinucleotide <=> carbon dioxide + Isovaleryl-CoA + Nicotinamide adenine dinucleotide - reduced in the cytosol. 2-oxoisovalerate dehydrogenase (acylating; 4-methyl-2-oxopentaoate) (EC 1.2.1, 1.2.1.25), encoded by unknown gene.
- 3-Carboxy-2-hydroxy-4-methylpentanoate + Nicotinamide adenine dinucleotide <=> 3-Carboxy-4-methyl-2-oxopentanoate + proton + Nicotinamide adenine dinucleotide - reduced in the cytosol. 3-isopropylmalate dehydrogenase (EC 1.1.1.85), encoded by 927666.3.peg.785.
- 3-Carboxy-4-methyl-2-oxopentanoate + proton => 4-methyl-2-oxopentanoate + carbon dioxide in the cytosol. 2-Oxo-4-methyl-3-carboxypentanoate decarboxylation (EC 1.1.1.85), encoded by g.3717.peg.1520.
- 3-Carboxy-2-hydroxy-4-methylpentanoate <=> 2-Isopropylmaleate + Water in the cytosol. 3-isopropylmalate dehydratase (EC 4.2.1.33), encoded by 927666.3.peg.787 or 927666.3.peg.788.
- 2-Isopropylmaleate + Water <=> 3-Carboxy-3-hydroxy-4-methylpentanoate in the cytosol. 2-isopropylmalate hydratase (EC 4.2.1.33), encoded by g.3717.peg.1130 or g.3717.peg.1082 or (g.3717.peg.1082 and g.3717.peg.1130).
- (R)-2,3-Dihydroxy-3-methylbutanoate + Nicotinamide adenine dinucleotide phosphate <=> (S)-2-Acetolactate + proton + Nicotinamide adenine dinucleotide phosphate - reduced in the cytosol. ketol-acid reductoisomerase (2,3-dihydroxy-3-methylbutanoate) (EC 1.1.1.383, 1.1.1.86), encoded by 927666.3.peg.1559.
- (S)-2-Acetolactate + Thiamine diphosphate <=> Hydroxy ethyl Thiamin diphosphate + pyruvate in the cytosol. 2-Acetolactate pyruvate-lyase (carboxylating) (EC 2.2.1.6), encoded by 927666.3.peg.1560 or 927666.3.peg.1561.
- 2-Oxobutanoate + Hydroxy ethyl Thiamin diphosphate <=> (S)-2-Aceto-2-hydroxybutanoate + Thiamine diphosphate in the cytosol. (S)-2-Aceto-2-hydroxybutanoate pyruvate-lyase (carboxylating), encoded by 927666.3.peg.1560 or 927666.3.peg.1561.
- (S)-2-Aceto-2-hydroxybutanoate <=> (R)-3-Hydroxy-3-methyl-2-oxopentanoate in the cytosol. (S)-2-Aceto-2-hydroxybutanoate isomerase, encoded by g.3717.peg.583 or g.3717.peg.583.
- (R)-2,3-Dihydroxy-3-methylpentanoate + Nicotinamide adenine dinucleotide phosphate <=> (R)-3-Hydroxy-3-methyl-2-oxopentanoate + proton + Nicotinamide adenine dinucleotide phosphate - reduced in the cytosol. (R)-2,3-Dihydroxy-3-methylpentanoate:NADP+ oxidoreductase, encoded by g.3717.peg.583 or g.3717.peg.583.
- (S)-2-Aceto-2-hydroxybutanoate + proton + Nicotinamide adenine dinucleotide phosphate - reduced <=> (R)-2,3-Dihydroxy-3-methylpentanoate + Nicotinamide adenine dinucleotide phosphate in the cytosol. ketol-acid reductoisomerase (2-Acetolactate) (EC 1.1.1.86), encoded by 927666.3.peg.1559.
- (R)-2,3-Dihydroxy-3-methylpentanoate => 3-methyl-2-oxopentanoate + Water in the cytosol. Dihydroxy-acid dehydratase (2,3-dihydroxy-3-methylpentanoate) (EC 4.2.1.9), encoded by 927666.3.peg.96.
- proton + pyruvate + Thiamine diphosphate => carbon dioxide + Hydroxy ethyl Thiamin diphosphate in the cytosol. pyruvatethiamin diphosphate acetaldehydetransferase, encoded by 927666.3.peg.1560 or 927666.3.peg.1561.
- (S)-2-Acetolactate <=> 2-Oxo-3-hydroxyisovalerate in the cytosol. (S)-2-Acetolactate isomerase, encoded by g.3717.peg.583.
- (R)-2,3-Dihydroxy-3-methylbutanoate + Nicotinamide adenine dinucleotide phosphate <=> 2-Oxo-3-hydroxyisovalerate + proton + Nicotinamide adenine dinucleotide phosphate - reduced in the cytosol. ketol-acid reductoisomerase (2,3-dihydroxy-3-methylbutanoate), encoded by 927666.3.peg.1559.
- 2-methylacetoacetyl-CoA(4-) + Coenzyme A => Acetyl-CoA + Propanoyl-CoA in the cytosol. 2-Methylacetyl-CoA thiolase (EC 2.3.1.16, 2.3.1.9), encoded by g.3717.peg.203.